AGORA 1.03 Bulleidia extructa W1219: Pentose and glucuronate interconversions
Organism: Bulleidia extructa W1219
3 reactions and 4 genes.

1. L-ribulose-5-phosphate 3-epimerase
   L-Ribulose 5-phosphate <-> L-Xylulose 5-phosphate  (cytosol)
   Genes: 679192.3.peg.1314 or 679192.3.peg.877

2. L-ribulose-phosphate 4-epimerase, EC 5.1.3.4
   L-Ribulose 5-phosphate <-> D-xylulose 5-phosphate(2-)  (cytosol)
   Genes: g.2936.peg.647

3. xylose isomerase, EC 5.3.1.5
   aldehydo-D-xylose <-> D-xylulose  (cytosol)
   Genes: g.2936.peg.1169

Genes: 679192.3.peg.1314, 679192.3.peg.877, g.2936.peg.647, g.2936.peg.1169